One subsystem of E. coli iJR904 (bioasp/meneco-pp), a genome-scale metabolic model of an organism or community that the file does not name: 10 reactions.
The model file names no subsystems; reactions are grouped by the subsystem or pathway that their identifiers have in BiGG, VMH, KEGG or MetaCyc, so a group may be only a fragment of its pathway.

1. Chorismate synthase, EC 4.2.3.5
   5-O-(1-Carboxyvinyl)-3-phosphoshikimate -> Phosphate + Chorismate  (cytosol)

2. 3-deoxy-D-arabino-heptulosonate 7-phosphate synthetase, EC 2.5.1.54
   D-Erythrose 4-phosphate + H2O + Phosphoenolpyruvate -> Phosphate + 2-Dehydro-3-deoxy-D-arabino-heptonate 7-phosphate  (cytosol)

3. Indole-3-glycerol-phosphate synthase, EC 4.1.1.48
   1-(2-Carboxyphenylamino)-1-deoxy-D-ribulose 5-phosphate + H+ -> CO2 + C'-(3-Indolyl)-glycerol 3-phosphate + H2O  (cytosol)

4. Tryptophan synthase (indoleglycerol phosphate), EC 4.2.1.20
   C'-(3-Indolyl)-glycerol 3-phosphate + ser-L -> trp-L + H2O + Glyceraldehyde 3-phosphate  (cytosol)

5. Tryptophan synthase (indoleglycerol phosphate), EC 4.1.2.8, 4.2.1.20
   C'-(3-Indolyl)-glycerol 3-phosphate -> Indole + Glyceraldehyde 3-phosphate  (cytosol)

6. Prephenate dehydrogenase, EC 1.3.1.12
   Nicotinamide adenine dinucleotide + Prephenate -> CO2 + Nicotinamide adenine dinucleotide - reduced + 3-(4-Hydroxyphenyl)pyruvate  (cytosol)

7. Tyrosine transaminase, EC 2.6.1.1, 2.6.1.5, 2.6.1.57
   2-Oxoglutarate + tyr-L <-> glu-L + 3-(4-Hydroxyphenyl)pyruvate  (cytosol)

8. Prephenate dehydratase, EC 4.2.1.51, 4.2.1.91
   H+ + Prephenate -> CO2 + Phenylpyruvate + H2O  (cytosol)

9. Shikimate dehydrogenase, EC 1.1.1.25, 1.1.1.282
   3-Dehydroshikimate + H+ + Nicotinamide adenine dinucleotide phosphate - reduced <-> Shikimate + Nicotinamide adenine dinucleotide phosphate  (cytosol)

10. Shikimate kinase, EC 2.7.1.71
   ATP C10H12N5O13P3 + Shikimate -> ADP C10H12N5O10P2 + H+ + Shikimate 5-phosphate  (cytosol)

Subsystem: Tyrosine, Tryptophan, and Phenylalanine Metabolism